One subsystem of Path2Models BMID000000141417, a genome-scale metabolic model of Chlorobium chlorochromatii (strain CaD3): 1 reaction and 4 genes.
The model assigns no subsystems; reactions are grouped by the KEGG pathway of their KEGG reaction, so a group may be only a fragment of its pathway. Arrows are two-way because the pipeline did not curate directions.

1. dTDPglucose 4,6-hydro-lyase, EC 4.2.1.46
   H2O + dTDP-4-dehydro-6-deoxy-alpha-D-glucose <-> dTDP-alpha-D-glucose  (intracellular)
   Genes: Cag_0516 or Cag_0671 or MetaCyc_GHBW_530_MONOMER or MetaCyc_GHBW_688_MONOMER

Subsystem: Biosynthesis of vancomycin group antibiotics